One subsystem of Path2Models BMID000000141325, a genome-scale metabolic model of Neosartorya fumigata (strain ATCC MYA-4609 / Af293 / CBS 101355 / FGSC A1100): 23 reactions and 28 genes.
The model assigns no subsystems; reactions are grouped by the KEGG pathway of their KEGG reaction, so a group may be only a fragment of its pathway. Arrows are two-way because the pipeline did not curate directions.

reaction | equation | compartment | EC | gene rule | PMID
acyl-CoA: phytosphingosine N-acyltransferase | CoA + N-acyl-4-hydroxysphinganine <-> acyl-CoA + 4-hydroxysphinganine | intracellular | 2.3.1.24 | AFUA_4G06290 or lag1 [AFUA_6G10460] | -
acyl-CoA:sphingosine N-acyltransferase | H(+) + CoA + N-acyl-sphinganine <-> sphinganine + acyl-CoA | intracellular | 2.3.1.24 | AFUA_4G06290 or lag1 [AFUA_6G10460] | -
N-acylsphingosine amidohydrolase | H2O + N-acyl-sphinganine <-> sphinganine + fatty acid anion | intracellular | 3.5.1.23 | ydc1 [AFUA_4G12330] | -
N-Acylsphingosine amidohydrolase | N-acylsphingosine + H2O <-> sphingosine(1+) + fatty acid anion | intracellular | 3.5.1.23 | AFUA_1G06470 | -
Phytoceramide amidohydrolase | H2O + N-acyl-4-hydroxysphinganine <-> fatty acid anion + 4-hydroxysphinganine | intracellular | 3.5.1.23 | AFUA_4G06290 or lag1 [AFUA_6G10460] | -
Sphinganine, NADPH: oxygen oxidoreductase (4-hydroxylating) | H2O + NADP(+) + 4-hydroxysphinganine <-> H(+) + sphinganine + dioxygen + NADPH | intracellular | 1.14.-.-, 1.14.13.169 | sur2 [AFUA_1G16850] | -
R06519 | AH2 + dioxygen + N-acyl-sphinganine <-> N-acylsphingosine + 2 H2O + an oxidized electron acceptor | intracellular | 1.14.-.- | AFUA_4G06940 | -
Sphingomyelin cholinephosphohydrolase | H2O + N-acyl-sphingosylphosphocholine <-> H(+) + N-acylsphingosine + choline phosphate | intracellular | 3.1.4.12, 3.1.4.3 | AFUA_4G06640 | -
D-Glucosyl-N-acylsphingosine glucohydrolase | H2O + beta-D-glucosyl-(1<->1)-ceramide <-> N-acylsphingosine + D-glucopyranose | intracellular | 3.2.1.45, 3.2.1.62 | neg1 [AFUA_8G07120] or AFUA_5G09550 | -
UDP-glucose:N-acylsphingosine D-glucosyltransferase | H(+) + UDP + beta-D-glucosyl-(1<->1)-ceramide <-> N-acylsphingosine + UDP-D-glucose(2-) | intracellular | 2.4.1.80 | AFUA_5G09550 or neg1 [AFUA_8G07120] | -
CDP-choline:N-acylsphingosine cholinephosphotransferase | H(+) + CMP + N-acyl-sphingosylphosphocholine <-> N-acylsphingosine + CDP-choline(1-) | intracellular | 2.7.8.3 | AFUA_4G06640 | -
ceramide:phosphatidylcholine cholinephosphotransferase | N-acylsphingosine + a 1,2-diacyl-sn-glycero-3-phosphocholine <-> N-acyl-sphingosylphosphocholine + 1,2-diacyl-sn-glycerol | intracellular | 2.7.8.27, 2.7.8.3 | AFUA_4G06640 | -
Dihydroceramide, NADPH: oxygen oxidoreductase (4-hydroxylating) | H2O + NADP(+) + N-acyl-4-hydroxysphinganine <-> H(+) + dioxygen + NADPH + N-acyl-sphinganine | intracellular | - | sur2 [AFUA_1G16850] | -
ATP:sphinganine 1-phosphotransferase | H(+) + (2S,3R)-2-azaniumyl-3-hydroxyoctadecyl phosphate + ADP <-> ATP + sphinganine | intracellular | 2.7.1.91 | AFUA_1G10980 | -
ATP:sphingosine 1-phosphotransferase | H(+) + sphingosine 1-phosphate + ADP <-> sphingosine(1+) + ATP | intracellular | 2.7.1.91 | AFUA_1G10980 | -
Palmitoyl-CoA:L-serine C-palmitoyltransferase (decarboxylating) | H(+) + L-serine + palmitoyl-CoA <-> CoA + CO(2) + 3-dehydro-D-sphinganine | intracellular | 2.3.1.50 | lcb2 [AFUA_1G11890] or AFUA_6G00300 or lcbA [AFUA_6G12390] | -
Digalactosylceramide galactohydrolase | H2O + lactosyl-N-acylsphingosine <-> D-galactosyl-N-acylsphingosine + D-galactopyranose | intracellular | 3.2.1.22 | AFUA_1G01200 or aglB [AFUA_5G02130] or aglA [AFUA_5G13830] or AFUA_8G01100 or AFUA_8G01130 | -
Acylneuraminyl hydrolase | H2O + GM4 <-> H(+) + N-acetylneuraminate + D-galactosyl-N-acylsphingosine | intracellular | 3.2.1.18 | AFUA_4G13800 | -
Sulfatide sulfohydrolase | 2 H(+) + D-galactosyl-N-acylsphingosine + sulfate <-> galactosylceramide sulfate + H2O | intracellular | 3.1.6.1, 3.1.6.8 | AFUA_5G12940 or AFUA_8G02520 | -
R06099 | H2O + lactosyl-N-acylsphingosine <-> beta-D-glucosyl-(1<->1)-ceramide + D-galactopyranose | intracellular | 3.2.1.23 | lacA [AFUA_1G14170] or AFUA_1G16700 or lacE [AFUA_3G00380] or AFUA_5G14090 or AFUA_5G14550 or lacC [AFUA_6G06660] | -
UDP-galactose:beta-D-glucosyl-(1<->1)-ceramide beta-1,4-galactosyltransferase | H(+) + UDP + lactosyl-N-acylsphingosine <-> beta-D-glucosyl-(1<->1)-ceramide + UDP-alpha-D-galactose | intracellular | 2.4.1.274, 2.4.1.275 | lacA [AFUA_1G14170] or AFUA_1G16700 or lacE [AFUA_3G00380] or AFUA_5G14090 or AFUA_5G14550 or lacC [AFUA_6G06660] | -
Sphinganine-1-phosphate pamlmitaldehyde-lyase | (2S,3R)-2-azaniumyl-3-hydroxyoctadecyl phosphate <-> phosphoethanolamine + hexadecanal | intracellular | 4.1.2.27 | AFUA_4G10470 | -
sphingosine-1-phosphate palmitaldehyde-lyase (phosphoethanolamine-forming) | trans-hexadec-2-enal + phosphoethanolamine <-> sphingosine 1-phosphate | intracellular | 4.1.2.-, 4.1.2.27 | AFUA_4G10470 | -

Subsystem: Sphingolipid metabolism